A KEGG organism pathway
Organism: Streptococcus agalactiae 138P (Prokaryotes > Bacteria > Bacilli > Streptococcus)
Genes are placed on KEGG's reference pathway by orthology. The organism may not use every step.

Reaction sequence 1:
1) L-Glutamate => gamma-L-Glutamyl-L-cysteine. ATP + L-Glutamate + L-Cysteine <=> ADP + Orthophosphate + gamma-L-Glutamyl-L-cysteine (R00894, EC 6.3.2.2). Catalysed by glutamate---cysteine ligase: V193_08195.
2) gamma-L-Glutamyl-L-cysteine => Glutathione. ATP + gamma-L-Glutamyl-L-cysteine + Glycine <=> ADP + Orthophosphate + Glutathione (R00497, EC 6.3.2.3). Catalysed by glutamate---cysteine ligase / glutathione synthase: V193_08195.

Further reactions:
NADPH + Glutathione disulfide => NADP+ + Glutathione. 2 Glutathione + NADP+ <=> Glutathione disulfide + NADPH + H+ (R00115, EC 1.8.1.7). Catalysed by glutathione reductase (NADPH): V193_06110.
Cys-Gly => Glycine + L-Cysteine. Cys-Gly + H2O <=> L-Cysteine + Glycine (R00899, EC 3.4.11.2). Catalysed by aminopeptidase N: V193_04565.
R-S-Cysteinylglycine => S-Substituted L-cysteine + Glycine. R-S-Cysteinylglycine + H2O <=> S-Substituted L-cysteine + Glycine (R04951, EC 3.4.11.2). Catalysed by aminopeptidase N: V193_04565.

This pathway is Glutathione metabolism - Streptococcus agalactiae 138P.
KEGG pathway sagp00480
Class: Metabolism > Metabolism of other amino acids
